# O-Antigen nucleotide sugar biosynthesis - Acinetobacter baumannii LAC-4
KEGG pathway abal00541
Organism: Acinetobacter baumannii LAC-4 (Prokaryotes > Bacteria > other Gammaproteobacteria > Acinetobacter)
Derived from the reference map by orthology, which does not show that the pathway is active here.
Class: Metabolism > Glycan biosynthesis and metabolism

[UDP-L-FucNAc biosynthesis, UDP-GlcNAc => UDP-L-FucNAc (module M00923, complete in this genome)]
(1) UDP-N-acetyl-alpha-D-glucosamine => UDP-2-acetamido-2,6-dideoxy-beta-L-arabino-hexos-4-ulose. UDP-N-acetyl-alpha-D-glucosamine <=> UDP-2-acetamido-2,6-dideoxy-beta-L-arabino-hexos-4-ulose + H2O (R09697, EC 4.2.1.115). Catalysed by UDP-N-acetylglucosamine 4,6-dehydratase: ABLAC_36960.
(2) UDP-2-acetamido-2,6-dideoxy-beta-L-arabino-hexos-4-ulose <=> UDP-2-acetamido-2,6-dideoxy-beta-L-lyxo-4-hexulose (R12553, EC 1.1.1.367). Catalysed by UDP-2-acetamido-2,6-beta-L-arabino-hexul-4-ose reductase: ABLAC_36950.
(3) UDP-2-acetamido-2,6-dideoxy-beta-L-lyxo-4-hexulose => UDP-2-acetamido-2,6-dideoxy-beta-L-talose. UDP-2-acetamido-2,6-dideoxy-beta-L-lyxo-4-hexulose + NADPH + H+ <=> UDP-2-acetamido-2,6-dideoxy-beta-L-talose + NADP+ (R12552, EC 1.1.1.367). Catalysed by UDP-2-acetamido-2,6-beta-L-arabino-hexul-4-ose reductase: ABLAC_36950.
(4) UDP-2-acetamido-2,6-dideoxy-beta-L-talose <=> UDP-N-acetyl-beta-L-fucosamine (R10676, EC 5.1.3.28). Catalysed by UDP-N-acetyl-L-fucosamine synthase: ABLAC_36940.

[UDP-GalNAcA biosynthesis, UDP-GlcNAc => UDP-GalNAcA (module M01036, partly present)]
(1) UDP-N-acetyl-alpha-D-glucosamine => UDP-N-acetyl-2-amino-2-deoxy-D-glucuronate. UDP-N-acetyl-alpha-D-glucosamine + 2 NAD+ + H2O <=> UDP-N-acetyl-2-amino-2-deoxy-D-glucuronate + 2 NADH + 2 H+ (R00421, EC 1.1.1.136). Catalysed by UDP-N-acetyl-D-glucosamine/UDP-N-acetyl-D-galactosamine dehydrogenase: ABLAC_37090.
(2) UDP-N-acetyl-2-amino-2-deoxy-D-glucuronate <=> UDP-N-acetyl-D-galactosaminuronic acid. Reaction R08706. No gene is listed for this step.
(3) From the substrate of step 1: UDP-N-acetyl-alpha-D-glucosamine => UDP-N-acetyl-D-galactosamine. Reaction R00418. No gene is listed for this step.
(4) UDP-N-acetyl-D-galactosamine => UDP-N-acetyl-D-galactosaminuronic acid. UDP-N-acetyl-D-galactosamine + 2 NAD+ + H2O <=> UDP-N-acetyl-D-galactosaminuronic acid + 2 NADH + 2 H+ (R06894, EC 1.1.1.-). Catalysed by UDP-N-acetyl-D-glucosamine/UDP-N-acetyl-D-galactosamine dehydrogenase: ABLAC_37090.

[Further reactions]
- UDP-glucose => UDP-glucuronate. UDP-glucose + H2O + 2 NAD+ <=> UDP-glucuronate + 2 NADH + 2 H+ (R00286, EC 1.1.1.22). Catalysed by UDPglucose 6-dehydrogenase: ABLAC_36870.
- UDP-N-acetyl-alpha-D-glucosamine <=> UDP-N-acetyl-D-mannosamine (R00420, EC 5.1.3.14). Catalysed by UDP-N-acetylglucosamine 2-epimerase (non-hydrolysing): ABLAC_05870, ABLAC_09820.
- D-Glucose 1-phosphate <=> UDP-glucose. UTP + D-Glucose 1-phosphate <=> Diphosphate + UDP-glucose (R00289, EC 2.7.7.9). Catalysed by UTP--glucose-1-phosphate uridylyltransferase: ABLAC_36880.
- N-Acetyl-alpha-D-glucosamine 1-phosphate => UDP-N-acetyl-alpha-D-glucosamine. UTP + N-Acetyl-alpha-D-glucosamine 1-phosphate <=> Diphosphate + UDP-N-acetyl-alpha-D-glucosamine (R00416, EC 2.7.7.23). Catalysed by bifunctional UDP-N-acetylglucosamine pyrophosphorylase / glucosamine-1-phosphate N-acetyltransferase: ABLAC_00830.

[Other genes on the map]
- ABLAC_36850: UDP-glucose 4-epimerase [K01784; EC 5.1.3.2]
- ABLAC_15750: UDP-glucose 4-epimerase [K01784; EC 5.1.3.2]
- ABLAC_36840: Phosphomannomutase [K01840; EC 5.4.2.8]

[Modules complete in this genome]
- CMP-KDO biosynthesis, ribulose-5P => CMP-KDO (M00063)
- UDP-L-FucNAc biosynthesis, UDP-GlcNAc => UDP-L-FucNAc (M00923)
